GCA_042849935.1 (dienerlab/2026_strain_course): N10-formyl-tetrahydrofolate biosynthesis
Organism: an organism or community that the file does not name
16 reactions and 13 genes.

1. 5-Methyltetrahydrofolate:L-homocysteine S-methyltransferase (rxn00693_c0), EC 2.1.1.13
   Homocysteine + 5-Methyltetrahydrofolate -> L-Methionine + Tetrahydrofolate  (cytosol)
   Genes: BAABZL010000001_1_2385

2. 5,6,7,8-Tetrahydrofolate:NAD+ oxidoreductase (rxn00684_c0), EC 1.5.1.3
   NAD + Tetrahydrofolate <-> H+ + NADH + Dihydrofolate  (cytosol)
   Genes: BAABZL010000001_1_1513 or BAABZL010000001_1_1646 or BAABZL010000001_1_2592 or BAABZL010000001_1_2757 or BAABZL010000001_1_4124 or BAABZL010000001_1_4563 or BAABZL010000001_1_566 or BAABZL010000001_1_939

3. 5,6,7,8-Tetrahydrofolate:NADP+ oxidoreductase (rxn00686_c0), EC 1.5.1.3
   NADP + Tetrahydrofolate <-> H+ + NADPH + Dihydrofolate  (cytosol)
   Genes: BAABZL010000001_1_1513 or BAABZL010000001_1_1646 or BAABZL010000001_1_2592 or BAABZL010000001_1_2757 or BAABZL010000001_1_4124 or BAABZL010000001_1_4563 or BAABZL010000001_1_566 or BAABZL010000001_1_939

4. Dihydrofolate:NAD+ oxidoreductase (rxn01601_c0), EC 1.5.1.3
   NAD + Dihydrofolate <-> H+ + NADH + Folate  (cytosol)
   Genes: BAABZL010000001_1_1513 or BAABZL010000001_1_1646 or BAABZL010000001_1_2592 or BAABZL010000001_1_2757 or BAABZL010000001_1_4124 or BAABZL010000001_1_4563 or BAABZL010000001_1_566 or BAABZL010000001_1_939

5. Dihydrofolate:NADP+ oxidoreductase (rxn01602_c0), EC 1.5.1.3
   H+ + NADPH + Folate -> NADP + Dihydrofolate  (cytosol)
   Genes: BAABZL010000001_1_1513 or BAABZL010000001_1_1646 or BAABZL010000001_1_2592 or BAABZL010000001_1_2757 or BAABZL010000001_1_4124 or BAABZL010000001_1_4563 or BAABZL010000001_1_566 or BAABZL010000001_1_939

6. 5,6,7,8-tetrahydrofolate:NADP+ oxidoreductase (rxn12649_c0), EC 1.5.1.3
   2 H+ + 2 NADPH + Folate -> 2 NADP + Tetrahydrofolate  (cytosol)
   Genes: BAABZL010000001_1_1513 or BAABZL010000001_1_1646 or BAABZL010000001_1_2592 or BAABZL010000001_1_2757 or BAABZL010000001_1_4124 or BAABZL010000001_1_4563 or BAABZL010000001_1_566 or BAABZL010000001_1_939

7. 5,10-Methylenetetrahydrofolate:glycine hydroxymethyltransferase (rxn00692_c0), EC 2.1.2.1
   H2O + Glycine + 5-10-Methylenetetrahydrofolate <-> L-Serine + Tetrahydrofolate  (cytosol)
   Genes: BAABZL010000001_1_1098

8. 5,10-methylenetetrahydromethanopterin:glycine hydroxymethyltransferase (rxn15964_c0), EC 2.1.2.1
   L-Serine + H4MPT -> H2O + Glycine + 5,10-Methylenetetrahydromethanopterin  (cytosol)
   Genes: BAABZL010000001_1_1098 Closed in the default model.

9. glycine synthase (rxn00908_c0), EC 1.4.4.2
   NAD + Glycine + Tetrahydrofolate -> CO2 + NADH + NH3 + 5-10-Methylenetetrahydrofolate  (cytosol)
   Genes: BAABZL010000001_1_5595

10. 5,10-methylenetetrahydrofolate:NADP+ oxidoreductase (rxn00907_c0), EC 1.5.1.5
   NADP + 5-10-Methylenetetrahydrofolate <-> NADPH + 5-10-Methenyltetrahydrofolate  (cytosol)
   Genes: BAABZL010000001_1_1449

11. 5,10-Methenyltetrahydrofolate 5-hydrolase(decyclizing) (rxn01211_c0), EC 3.5.4.9
   H2O + 5-10-Methenyltetrahydrofolate <-> H+ + 10-Formyltetrahydrofolate  (cytosol)
   Genes: BAABZL010000001_1_1449

12. 5,10-Methylenetetrahydrofolate:dUMP C-methyltransferase (rxn01520_c0), EC 2.1.1.45
   5-10-Methylenetetrahydrofolate + dUMP -> Dihydrofolate + dTMP  (cytosol)
   Genes: BAABZL010000001_1_4125

13. TMDSf (rxn11007_c0), EC 2.1.1.45
   5-10-Methylenetetrahydrofolate + dUMP + FMNH2 <-> H+ + FMN + Tetrahydrofolate + dTMP  (cytosol)
   Genes: BAABZL010000001_1_4125

14. 5,6,7,8-Tetrahydrofolate:NAD+ oxidoreductase (rxn14120_c0), EC 1.5.1.3
   2 H+ + 2 NADH + Folate -> 2 NAD + Tetrahydrofolate  (cytosol)
   Genes: BAABZL010000001_1_1513 or BAABZL010000001_1_1646 or BAABZL010000001_1_2592 or BAABZL010000001_1_2757 or BAABZL010000001_1_4124 or BAABZL010000001_1_4563 or BAABZL010000001_1_566 or BAABZL010000001_1_939

15. 5-Formyltetrahydrofolate cyclo-ligase (ADP-forming) (rxn01653_c0), EC 6.3.3.2
   ATP + 5-Formyltetrahydrofolate -> Phosphate + ADP + 5-10-Methenyltetrahydrofolate  (cytosol)

16. 5-methyltetrahydropteroyltri-L-glutamate:L-selenohomocysteine Se-methyltransferase (rxn16206_c0), EC 2.1.1.13
   5-Methyltetrahydropteroyltri-L-glutamate + Selenohomocysteine <-> Tetrahydropteroyltri-L-glutamate + Selenomethionine  (cytosol)
   Genes: BAABZL010000001_1_2385

Genes: BAABZL010000001_1_1513, BAABZL010000001_1_1646, BAABZL010000001_1_2592, BAABZL010000001_1_2757, BAABZL010000001_1_4124, BAABZL010000001_1_4563, BAABZL010000001_1_566, BAABZL010000001_1_939, BAABZL010000001_1_1098, BAABZL010000001_1_2385, BAABZL010000001_1_1449, BAABZL010000001_1_5595, BAABZL010000001_1_4125